Citric Acid Cycle in Hungatella hathewayi WAL 18680
Subsystem of EMBL GEMs Hungatella hathewayi WAL 18680, a genome-scale metabolic model of Hungatella hathewayi WAL 18680. It holds 9 reactions and 10 genes.
The model file names no subsystems; reactions are grouped by the subsystem or pathway that their identifiers have in BiGG, VMH, KEGG or MetaCyc, so a group may be only a fragment of its pathway.

reaction | equation | compartment | EC | gene rule | PMID
FUM: Fumarase | Fumarate + H2O <-> L-Malate | cytosol | 4.2.1.2 | WP_006778062.1 and WP_006778063.1 | -
MDH: Malate dehydrogenase | L-Malate + NAD+ <-> H+ + NADH + Oxaloacetate | cytosol | 1.1.1.37 | WP_006782617.1 | -
CS: Citrate synthase | Acetyl-CoA + H2O + Oxaloacetate -> Citrate + CoA + H+ | cytosol | 2.3.3.3 | WP_006778954.1 or WP_006780790.1 | -
ACONT: Aconitase | Citrate <-> Isocitrate | cytosol | 4.2.1.3 | WP_006778955.1 or (WP_006780757.1 and WP_006780760.1) | -
ACONTb: Aconitase (half-reaction B, Isocitrate hydro-lyase) | Cis-Aconitate + H2O <-> Isocitrate | cytosol | 4.2.1.3 | WP_006778955.1 | -
ICDHyr: Isocitrate dehydrogenase (NADP) | Isocitrate + NADP+ <-> 2-Oxoglutarate + CO2 + NADPH | cytosol | 1.1.1.42 | WP_006779525.1 | -
ACONTa: Aconitase (half-reaction A, Citrate hydro-lyase) | Citrate <-> Cis-Aconitate + H2O | cytosol | 4.2.1.3 | WP_006778955.1 | -
SUCD1: Succinate dehydrogenase | FADH2 + Fumarate -> FAD + Succinate | cytosol | 1.3.5.1 | WP_006782374.1 | -
SUCOAS: Succinyl-CoA synthetase (ADP-forming) | ATP + CoA + Succinate <-> ADP + Phosphate + Succinyl-CoA | cytosol | 6.2.1.5 | - | -